Phosphatidylcholine biosynthesis PC(15:0/18:1(11Z)) (PW002894)

Organism: Saccharomyces cerevisiae S288C
Source: YMDB

Proteins
Phosphatidylethanolamine N-methyltransferase (PEM1, YGR157W, P05374); Methylene-fatty-acyl-phospholipid synthase (OPI3, YJR073C, P05375)

Metabolites
S-Adenosylhomocysteine; S-Adenosylmethionine; S-Adenosyl-L-methionine; hydron; PA(16:0/16:1(9Z)); PC(15:0/18:1(11Z))trimethyl(2-{[(2R)-2-[(11Z)-octadec-11-enoyloxy]-3-(pentadecanoyloxy)propyl phosphonato]oxy}ethyl)azaniumC41H80NO8P; PE-NMe2(15:0/18:1(11Z)); PE-NMe(15:0/18:1(11Z)); PE(15:0/18:1(11Z))

Reactions of these enzymes among the pathway's metabolites
1. PE(15:0/18:1(11Z)) + S-Adenosylmethionine => PE-NMe(15:0/18:1(11Z)) + Hydrogen Ion + S-Adenosylhomocysteine; enzyme: Phosphatidylethanolamine N-methyltransferase (PEM1)
2. PE-NMe(15:0/18:1(11Z)) + S-Adenosylmethionine => PE-NMe2(15:0/18:1(11Z)) + S-Adenosylhomocysteine + Hydrogen Ion; enzyme: Methylene-fatty-acyl-phospholipid synthase (OPI3)
3. PE-NMe(15:0/18:1(11Z)) + S-Adenosyl-L-methionine => PE-NMe2(15:0/18:1(11Z)) + S-Adenosylhomocysteine + hydron; enzyme: Methylene-fatty-acyl-phospholipid synthase (OPI3)